Fatty acid synthesis in an organism or community that the file does not name
Subsystem of ML_bin_26_pep (JianfengLiu1/Biohydrogen_GEMs_iMeta), a genome-scale metabolic model of an organism or community that the file does not name. It holds 4 reactions and 3 genes.
The model file names no subsystems; reactions are grouped by the subsystem or pathway that their identifiers have in BiGG, VMH, KEGG or MetaCyc, so a group may be only a fragment of its pathway.

1. Fatty acid biosynthesis (n-C14:1)
   Dodecanoyl-ACP (n-C12:0ACP) + 2 H+ + Malonyl-[acyl-carrier protein] + NADPH → Acyl carrier protein + CO2 + H2O + NADP+ + Cis-tetradec-7-enoyl-[acyl-carrier protein] (n-C14:1)  (cytosol)
   Genes: ML_bin_26_GM001847

2. B-ketoacyl synthetase (octadecanoate), EC 2.3.1.41
   Acetyl-CoA + 23 H+ + 8 Malonyl CoA + 16 NADPH → 8 CO2 + 9 CoA + 7 H2O + 16 NADP+ + Octadecanoate (n-C18:0)  (cytosol)
   Genes: (ML_bin_26_GM001845 and ML_bin_26_GM001847) or (ML_bin_26_GM001845 and ML_bin_26_GM001847 and ML_bin_26_GM001849)

3. B-ketoacyl synthetase (n-C18:1)
   Acetyl-CoA + 22 H+ + 8 Malonyl CoA + 15 NADPH → 8 CO2 + 9 CoA + 7 H2O + 15 NADP+ + Octadecenoate (n-C18:1)  (cytosol)
   Genes: (ML_bin_26_GM001845 and ML_bin_26_GM001847) or (ML_bin_26_GM001845 and ML_bin_26_GM001847 and ML_bin_26_GM001849)

4. B-ketoacyl synthetase (n-C16:1)
   Acetyl-CoA + 19 H+ + 7 Malonyl CoA + 13 NADPH → 7 CO2 + 8 CoA + 6 H2O + Hexadecenoate (n-C16:1) + 13 NADP+  (cytosol)
   Genes: (ML_bin_26_GM001845 and ML_bin_26_GM001847) or (ML_bin_26_GM001845 and ML_bin_26_GM001847 and ML_bin_26_GM001849)